Citric acid cycle in Enterococcus faecium E1636
Subsystem of AGORA2 Enterococcus faecium E1636, a genome-scale metabolic model of Enterococcus faecium E1636, version 2.01. It holds 8 reactions and 8 genes.

reaction | equation | compartment | EC | gene rule | PMID
Malate Dehydrogenase | L-malate + NAD+ ⇌ H+ + NADH + Oxaloacetate | cytosol | 1.1.1.299, 1.1.1.37 | 544875.4.588_38.peg or 544875.4.936_38.peg | -
ITP oxaloacetate carboxy lyase adding ITP phosphoenolpyruvate forming, irreversible | ITP(3-) + Oxaloacetate → CO2 + IDP(3-) + Phosphoenolpyruvate | cytosol | - | WP_002317935.1 or EFME1636_RS06650 | -
phosphoenolpyruvate carboxykinase | ATP + Oxaloacetate → ADP + CO2 + Phosphoenolpyruvate | cytosol | 4.1.1.49 | 544875.4.23_20.peg | -
malic enzyme (NAD) | L-malate + NAD+ → CO2 + NADH + Pyruvate | cytosol | 1.1.1.38 | EFME1636_RS06450 | -
fumarate reductase | Fumarate + Menaquinol 8 → Menaquinone 8 + Succinate | cytosol | 1.3.99.1 | 544875.4.536_22.peg | -
succinate dehydrogenase | FAD + Succinate ⇌ FADH2 + Fumarate | cytosol | 1.3.5.2 | EFME1636_RS06670 | -
fumarate reductase | 2-Demethylmenaquinol 8 + Fumarate → 2-Demethylmenaquinone 8 + Succinate | cytosol | 1.3.99.1 | 544875.4.536_22.peg | -
fumarate reductase | Fumarate + Ubiquinol-8 → Ubiquinone-8 + Succinate | cytosol | 1.3.99.1 | - | -

Genes: 544875.4.536_22.peg, 544875.4.588_38.peg, 544875.4.936_38.peg, EFME1636_RS06450, WP_002317935.1, EFME1636_RS06650, 544875.4.23_20.peg, EFME1636_RS06670